Cardiolipin Biosynthesis CL(8:0/18:2(9Z,11Z)/21:0/25:0) (SMP0701847)

Organism: Rattus norvegicus
Category: Metabolite Pathway / Metabolic
Propagated by homology from SMP0241866

Summary
Cardiolipin (CL) is an important component of the inner mitochondrial membrane where it constitutes about 20% of the total lipid composition. It is essential for the optimal function of numerous enzymes that are involved in mitochondrial energy metabolism (Wikipedia). Cardiolipin biosynthesis occurs mainly in the mitochondria, but there also exists an alternative synthesis route for CDP-diacylglycerol that takes place in the endoplasmic reticulum. This second route may supplement this pathway. All membrane-localized enzymes are coloured dark green in the image. First, dihydroxyacetone phosphate (or glycerone phosphate) from glycolysis is used by the cytosolic enzyme glycerol-3-phosphate dehydrogenase [NAD(+)] to synthesize sn-glycerol 3-phosphate. Second, the mitochondrial outer membrane enzyme glycerol-3-phosphate acyltransferase esterifies an acyl-group to the sn-1 position of sn-glycerol 3-phosphate to form 1-acyl-sn-glycerol 3-phosphate (lysophosphatidic acid or LPA). Third, the enzyme 1-acyl-sn-glycerol-3-phosphate acyltransferase converts LPA into phosphatidic acid (PA or 1,2-diacyl-sn-glycerol 3-phosphate) by esterifying an acyl-group to the sn-2 position of the glycerol backbone. PA is then transferred to the inner mitochondrial membrane to continue cardiolipin synthesis. Fourth, magnesium-dependent phosphatidate cytidylyltransferase catalyzes the conversion of PA into CDP-diacylglycerol. Fifth, CDP-diacylglycerol--glycerol-3-phosphate 3-phosphatidyltransferase synthesizes phosphatidylglycerophosphate (PGP). Sixth, phosphatidylglycerophosphatase and protein-tyrosine phosphatase dephosphorylates PGP to form phosphatidylglycerol (PG). Last, cardiolipin synthase catalyzes the synthesis of cardiolipin by transferring a phosphatidyl group from a second CDP-diacylglycerol to PG. It requires a divalent metal cation cofactor.

References
PMID 15057822, PMID 22673903, PMID 15489334, PMID 15632090